Pathway: Arginine and proline metabolism - Xanthomonas citri pv. citri MN12
KEGG pathway xcm00330
Organism: Xanthomonas citri pv. citri MN12 (Prokaryotes > Bacteria > other Gammaproteobacteria > Xanthomonas)
Genes are placed on KEGG's reference pathway by orthology. The organism may not use every step.
Class: Metabolism > Amino acid metabolism

[Proline biosynthesis, glutamate => proline (module M00015, complete in this genome)]
(1) L-Glutamate => L-Glutamyl 5-phosphate. ATP + L-Glutamate <=> ADP + L-Glutamyl 5-phosphate (R00239, EC 2.7.2.11). Catalysed by glutamate 5-kinase: J164_02502.
(2) L-Glutamyl 5-phosphate => L-Glutamate 5-semialdehyde. L-Glutamate 5-semialdehyde + Orthophosphate + NADP+ <=> L-Glutamyl 5-phosphate + NADPH + H+ (R03313, EC 1.2.1.41). Catalysed by glutamate-5-semialdehyde dehydrogenase: J164_02501.
(3) L-Glutamate 5-semialdehyde <=> (S)-1-Pyrroline-5-carboxylate. L-Glutamate 5-semialdehyde <=> (S)-1-Pyrroline-5-carboxylate + H2O (R03314). Non-enzymatic.
(4) (S)-1-Pyrroline-5-carboxylate <=> L-Proline. L-Proline + NADP+ <=> (S)-1-Pyrroline-5-carboxylate + NADPH + H+ (R01251, EC 1.5.1.2). Catalysed by pyrroline-5-carboxylate reductase: J164_03086.

[Proline degradation, proline => glutamate (module M00970, complete in this genome)]
(1) L-Proline => (S)-1-Pyrroline-5-carboxylate. L-Proline + Quinone <=> (S)-1-Pyrroline-5-carboxylate + Hydroquinone (R01253, EC 1.5.5.2). Catalysed by RHH-type transcriptional regulator, proline utilization regulon repressor / proline dehydrogenase / delta 1-pyrroline-5-carboxylate dehydrogenase: J164_04041.
(2) (S)-1-Pyrroline-5-carboxylate <=> L-Glutamate 5-semialdehyde. L-Glutamate 5-semialdehyde <=> (S)-1-Pyrroline-5-carboxylate + H2O (R03314). Non-enzymatic.
(3) L-Glutamate 5-semialdehyde => L-Glutamate. L-Glutamate 5-semialdehyde + NADP+ + H2O <=> L-Glutamate + NADPH + H+ (R13148, EC 1.2.1.88). Catalysed by RHH-type transcriptional regulator, proline utilization regulon repressor / proline dehydrogenase / delta 1-pyrroline-5-carboxylate dehydrogenase: J164_04041.

[Polyamine biosynthesis, arginine => agmatine => putrescine => spermidine (module M00133, partly present)]
(1) L-Arginine => Agmatine. L-Arginine <=> Agmatine + CO2 (R00566, EC 4.1.1.19). Catalysed by arginine decarboxylase: J164_04075.
(2) Agmatine => Putrescine. Reaction R01157. No gene is listed for this step.
(3) New starting compound: S-Adenosyl-L-methionine => S-Adenosylmethioninamine. S-Adenosyl-L-methionine + H+ <=> S-Adenosylmethioninamine + CO2 (R00178, EC 4.1.1.50). Catalysed by S-adenosylmethionine decarboxylase: J164_00603.
(4) S-Adenosylmethioninamine + Putrescine => Spermidine. S-Adenosylmethioninamine + Putrescine <=> 5'-Methylthioadenosine + Spermidine (R01920, EC 2.5.1.16). Catalysed by spermidine synthase: J164_04076.

[GABA biosynthesis, eukaryotes, putrescine => GABA (module M00135, partly present)]
(1) Putrescine => N-Acetylputrescine. Reaction R01156. No gene is listed for this step.
(2) N-Acetylputrescine => N4-Acetylaminobutanal. N-Acetylputrescine + H2O + Oxygen <=> N4-Acetylaminobutanal + Ammonia + Hydrogen peroxide (R04025, EC 1.4.3.4). Catalysed by monoamine oxidase: J164_03586.
(3) N4-Acetylaminobutanal => 4-Acetamidobutanoate. N4-Acetylaminobutanal + NAD+ + H2O <=> 4-Acetamidobutanoate + NADH + H+ (R05050, EC 1.2.1.3). Catalysed by aldehyde dehydrogenase (NAD+): J164_01005, J164_04370.
(4) 4-Acetamidobutanoate => 4-Aminobutanoate. Reaction R01987. No gene is listed for this step.

[Further reactions]
* gamma-L-Glutamylputrescine => gamma-Glutamyl-gamma-aminobutyraldehyde. gamma-L-Glutamylputrescine + H2O + Oxygen <=> gamma-Glutamyl-gamma-aminobutyraldehyde + Ammonia + Hydrogen peroxide (R07415, EC 1.4.3.-). Catalysed by gamma-glutamylputrescine oxidase: J164_02643.
* (S)-1-Pyrroline-5-carboxylate <=> L-Proline. L-Proline + NAD+ <=> (S)-1-Pyrroline-5-carboxylate + NADH + H+ (R01248, EC 1.5.1.2). Catalysed by pyrroline-5-carboxylate reductase: J164_03086.
* L-Arginine => L-Ornithine. L-Arginine + H2O <=> L-Ornithine + Urea (R00551, EC 3.5.3.1). Catalysed by arginase: J164_04138.
* 4-Guanidinobutanamide => 4-Guanidinobutanoate. 4-Guanidinobutanamide + H2O <=> 4-Guanidinobutanoate + Ammonia (R03180, EC 3.5.1.4). Catalysed by amidase: J164_01125.
* N-Carbamoylputrescine => Putrescine. N-Carbamoylputrescine + H2O <=> Putrescine + CO2 + Ammonia (R01152, EC 3.5.1.53). Catalysed by N-carbamoylputrescine amidase: J164_02462.
* 4-Aminobutyraldehyde => 4-Aminobutanoate. 4-Aminobutyraldehyde + NADP+ + H2O <=> 4-Aminobutanoate + NADPH + H+ (R01986, EC 1.2.1.3). Catalysed by aldehyde dehydrogenase (NAD+): J164_01005, J164_04370.
* 4-Aminobutyraldehyde => 4-Aminobutanoate. 4-Aminobutyraldehyde + NAD+ + H2O <=> 4-Aminobutanoate + NADH + H+ (R02549, EC 1.2.1.3). Catalysed by aldehyde dehydrogenase (NAD+): J164_01005, J164_04370.
* Putrescine => 4-Aminobutyraldehyde. Putrescine + Pyruvate <=> 4-Aminobutyraldehyde + L-Alanine (R08714, EC 2.6.1.113). Catalysed by putrescine---pyruvate transaminase: J164_02639.
* Creatinine => N-Methylhydantoin. Creatinine + H2O <=> N-Methylhydantoin + Ammonia (R02922, EC 3.5.4.21). Catalysed by cytosine/creatinine deaminase: J164_00756.
* L-Glutamate 5-semialdehyde => L-Glutamate. L-Glutamate 5-semialdehyde + NAD+ + H2O <=> L-Glutamate + NADH + H+ (R00245, EC 1.2.1.88). Catalysed by RHH-type transcriptional regulator, proline utilization regulon repressor / proline dehydrogenase / delta 1-pyrroline-5-carboxylate dehydrogenase: J164_04041.
* (S)-1-Pyrroline-5-carboxylate => L-Glutamate. (S)-1-Pyrroline-5-carboxylate + NAD+ + 2 H2O <=> L-Glutamate + NADH + H+ (R00707, EC 1.2.1.88). Catalysed by RHH-type transcriptional regulator, proline utilization regulon repressor / proline dehydrogenase / delta 1-pyrroline-5-carboxylate dehydrogenase: J164_04041.
* L-Proline => Hydroxyproline. L-Proline + 2-Oxoglutarate + Oxygen <=> Hydroxyproline + Succinate + CO2 (R01252, EC 1.14.11.2). Catalysed by prolyl 4-hydroxylase: J164_00808, J164_01492.
* L-1-Pyrroline-3-hydroxy-5-carboxylate => Hydroxyproline. Hydroxyproline + NAD+ <=> L-1-Pyrroline-3-hydroxy-5-carboxylate + NADH + H+ (R03291, EC 1.5.1.2). Catalysed by pyrroline-5-carboxylate reductase: J164_03086.
* L-1-Pyrroline-3-hydroxy-5-carboxylate => Hydroxyproline. Hydroxyproline + NADP+ <=> L-1-Pyrroline-3-hydroxy-5-carboxylate + NADPH + H+ (R03293, EC 1.5.1.2). Catalysed by pyrroline-5-carboxylate reductase: J164_03086.
* L-4-Hydroxyglutamate semialdehyde => L-erythro-4-Hydroxyglutamate. L-erythro-4-Hydroxyglutamate + NADH + H+ <=> L-4-Hydroxyglutamate semialdehyde + NAD+ + H2O (R05051, EC 1.2.1.88). Catalysed by RHH-type transcriptional regulator, proline utilization regulon repressor / proline dehydrogenase / delta 1-pyrroline-5-carboxylate dehydrogenase: J164_04041.
* L-1-Pyrroline-3-hydroxy-5-carboxylate => L-erythro-4-Hydroxyglutamate. L-1-Pyrroline-3-hydroxy-5-carboxylate + NAD+ + 2 H2O <=> L-erythro-4-Hydroxyglutamate + NADH + H+ (R04444, EC 1.2.1.88). Catalysed by RHH-type transcriptional regulator, proline utilization regulon repressor / proline dehydrogenase / delta 1-pyrroline-5-carboxylate dehydrogenase: J164_04041.
* L-1-Pyrroline-3-hydroxy-5-carboxylate => L-erythro-4-Hydroxyglutamate. L-1-Pyrroline-3-hydroxy-5-carboxylate + NADP+ + 2 H2O <=> L-erythro-4-Hydroxyglutamate + NADPH + H+ (R04445, EC 1.2.1.88). Catalysed by RHH-type transcriptional regulator, proline utilization regulon repressor / proline dehydrogenase / delta 1-pyrroline-5-carboxylate dehydrogenase: J164_04041.
* L-Proline <=> D-Proline (R01255, EC 5.1.1.4). Catalysed by proline racemase: J164_02382.
* Peptide => L-Proline. Peptide + H2O <=> L-Proline + Peptide (R00135, EC 3.4.11.5). Catalysed by proline iminopeptidase: J164_01031.

[Modules complete in this genome]
* Proline biosynthesis, glutamate => proline (M00015)
* Proline degradation, proline => glutamate (M00970)
